One subsystem of SRR9274680.asm1 (Gibbons-Lab/2021_microbiome_course_data), a genome-scale metabolic model of an organism or community that the file does not name: 16 reactions and 20 genes.
The model file names no subsystems; reactions are grouped by the subsystem or pathway that their identifiers have in BiGG, VMH, KEGG or MetaCyc, so a group may be only a fragment of its pathway.

1. Aspartate kinase, EC 2.7.2.4
   L-Aspartate + ATP ⇌ 4-Phospho-L-aspartate + ADP  (cytosol)
   Genes: k141_41_112 or k141_64_39

2. Aspartate-semialdehyde dehydrogenase, EC 1.2.1.11
   L-Aspartate 4-semialdehyde + NADP+ + Phosphate ⇌ 4-Phospho-L-aspartate + H+ + NADPH  (cytosol)
   Genes: k141_64_37

3. L-allo-threonine dehydrogenase, EC 1.1.1.381
   L-Allo-threonine + NADP+ ⇌ L-2-Amino-3-oxobutanoate + H+ + NADPH  (cytosol)

4. Homoserine dehydrogenase (NADPH), EC 1.1.1.3
   L-Homoserine + NADP+ ⇌ L-Aspartate 4-semialdehyde + H+ + NADPH  (cytosol)
   Genes: k141_20_19 or k141_64_39

5. Dihydrodipicolinate synthase
   L-Aspartate 4-semialdehyde + Pyruvate → 2,3-Dihydrodipicolinate + 2 H2O + H+  (cytosol)
   Genes: k141_41_93 or k141_75_7

6. Dihydrodipicolinate reductase (NADPH), EC 1.3.1.26
   2,3-Dihydrodipicolinate + H+ + NADPH → NADP+ + 2,3,4,5-Tetrahydrodipicolinate  (cytosol)
   Genes: k141_41_94

7. Tetrahydrodipicolinate succinylase, EC 2.3.1.117
   H2O + Succinyl-CoA + 2,3,4,5-Tetrahydrodipicolinate → CoA + N-Succinyl-2-L-amino-6-oxoheptanedioate  (cytosol)
   Genes: k141_11_37

8. Succinyldiaminopimelate transaminase, EC 2.6.1.17
   2-Oxoglutarate + N-Succinyl-LL-2,6-diaminoheptanedioate ⇌ L-Glutamate + N-Succinyl-2-L-amino-6-oxoheptanedioate  (cytosol)
   Genes: k141_45_5 or k141_61_1 or k141_77_17 or k141_85_18

9. Homoserine kinase, EC 2.7.1.39
   ATP + L-Homoserine → ADP + H+ + O-Phospho-L-homoserine  (cytosol)
   Genes: k141_20_18

10. Threonine synthase, EC 4.2.3.1
   H2O + O-Phospho-L-homoserine → Phosphate + L-Threonine  (cytosol)
   Genes: k141_85_45

11. Threonine aldolase, EC 4.1.2.48, 4.1.2.5
   L-Threonine → Acetaldehyde + Glycine  (cytosol)
   Genes: k141_41_2 or k141_85_46

12. Succinyl-diaminopimelate desuccinylase, EC 3.5.1.18
   H2O + N-Succinyl-LL-2,6-diaminoheptanedioate → LL-2,6-Diaminoheptanedioate + Succinate  (cytosol)
   Genes: k141_20_11

13. Diaminopimelate epimerase, EC 5.1.1.7
   LL-2,6-Diaminoheptanedioate ⇌ Meso-2,6-Diaminoheptanedioate  (cytosol)
   Genes: k141_68_40

14. Diaminopimelate decarboxylase, EC 4.1.1.20
   Meso-2,6-Diaminoheptanedioate + H+ → CO2 + L-Lysine  (cytosol)
   Genes: k141_20_20

15. Lysine decarboxylase, EC 4.1.1.18
   H+ + L-Lysine → 1,5-Diaminopentane + CO2  (cytosol)
   Genes: k141_39_25

16. L-allo-Threonine Aldolase
   L-Allo-threonine → Acetaldehyde + Glycine  (cytosol)
   Genes: k141_85_46

Genes: k141_64_37, k141_41_112, k141_64_39, k141_20_20, k141_68_40, k141_41_94, k141_41_93, k141_75_7, k141_20_19, k141_20_18, k141_39_25, k141_20_11, k141_45_5, k141_61_1, k141_77_17, k141_85_18, k141_11_37, k141_41_2, k141_85_46, k141_85_45

Subsystem: Threonine and Lysine Metabolism